512314.0 (lanl/friendlyNets): Pentose phosphate pathway
Organism: uncultured Roseburia sp.
14 reactions and 17 genes.
The model file names no subsystems; reactions are grouped by the subsystem or pathway that their identifiers have in BiGG, VMH, KEGG or MetaCyc, so a group may be only a fragment of its pathway.

reaction | equation | compartment | EC | gene rule | PMID
2-dehydro-3-deoxy-D-gluconate-6-phosphate D-glyceraldehyde-3-phosphate-lyase | 2-Keto-3-deoxy-6-phosphogluconate ⇌ Pyruvate + Glyceraldehyde3-phosphate | cytosol | 4.1.2.-, 4.1.2.14 | SCI88608.1 | -
sedoheptulose-7-phosphate:D-glyceraldehyde-3-phosphate glyceronetransferase | Sedoheptulose7-phosphate + Glyceraldehyde3-phosphate ⇌ D-fructose-6-phosphate + D-Erythrose4-phosphate | cytosol | 2.2.1.2 | SCI55758.1 | -
2-deoxy-D-ribose-5-phosphate acetaldehyde-lyase (D-glyceraldehyde-3-phosphate-forming) | deoxyribose-5-phosphate ⇌ Acetaldehyde + Glyceraldehyde3-phosphate | cytosol | 4.1.2.4 | SCI88806.1 or SCI19923.1 | -
Sedoheptulose-7-phosphate:D-glyceraldehyde-3-phosphate glycolaldehyde transferase | Glyceraldehyde3-phosphate + Sedoheptulose7-phosphate ⇌ ribose-5-phosphate + D-Xylulose5-phosphate | cytosol | 2.2.1.1 | SCJ32700.1 or SCI18501.1 or SCI18532.1 or SCJ32663.1 | -
D-ribose-5-phosphate aldose-ketose-isomerase | ribose-5-phosphate ⇌ D-Ribulose5-phosphate | cytosol | 5.3.1.6 | SCI08906.1 or SCI44236.1 | -
D-Ribulose-5-phosphate 3-epimerase | D-Ribulose5-phosphate ⇌ D-Xylulose5-phosphate | cytosol | 5.1.3.1 | SCI08711.1 | -
D-arabino-hex-3-ulose-6-phosphate formaldehyde-lyase (D-ribulose-5-phosphate-forming) | Formaldehyde + D-Ribulose5-phosphate → D-arabino-6-Phospho-hex-3-ulose | cytosol | 4.1.2.43 | - | -
D-arabino-hex-3-ulose-6-phosphate isomerase | D-arabino-6-Phospho-hex-3-ulose → 6-O-phosphonato-beta-D-fructofuranose | cytosol | 5.3.1.27 | - | -
ATP:D-ribose-5-phosphate diphosphotransferase | ATP + ribose-5-phosphate ⇌ AMP + H+ + PRPP | cytosol | 2.7.6.1 | SCI94480.1 | -
D-Ribose 1,5-phosphomutase | Ribose 1-phosphate ⇌ ribose-5-phosphate | cytosol | 5.4.2.2, 5.4.2.7 | SCI15146.1 | -
ATP:D-ribose 5-phosphotransferase | D-Ribose + ATP → ADP + H+ + ribose-5-phosphate | cytosol | 2.7.1.15 | SCJ19012.1 or SCI78383.1 or SCJ01109.1 | -
6-Phospho-D-glucono-1,5-lactone lactonohydrolase | 6-phospho-D-glucono-1-5-lactone + H2O → 6-Phospho-D-gluconate + H+ | cytosol | 3.1.1.31 | SCJ17485.1 | -
2-Deoxy-D-ribose 1-phosphate 1,5-phosphomutase | deoxyribose-1-phosphate ⇌ deoxyribose-5-phosphate | cytosol | 5.4.2.7 | SCI15146.1 | -
Deoxyribokinase | ADP + H+ + deoxyribose-5-phosphate ⇌ ATP + Thyminose | cytosol | 2.7.1.15 | SCJ19012.1 or SCI78383.1 or SCJ01109.1 | -